Valine, leucine and isoleucine biosynthesis in Pantoea ananatis LMG 5342
Subsystem of Path2Models BMID000000140822, a genome-scale metabolic model of Pantoea ananatis LMG 5342. It holds 24 reactions and 35 genes.
The model assigns no subsystems; reactions are grouped by the KEGG pathway of their KEGG reaction, so a group may be only a fragment of its pathway. Arrows are two-way because the pipeline did not curate directions.

- H2O + citraconate(2-) ⇌ D-erythro-3-methylmalate(2-) in the intracellular. R03898 (EC 4.2.1.35), encoded by PANA5342_3606 or PANA5342_3607. KEGG R03898.
- NADH(2-) + CO(2) + 2-oxobutanoate ⇌ D-erythro-3-methylmalate(2-) + NAD(+) in the intracellular. (2R,3S)-3-methylmalate:NAD+ oxidoreductase (EC 1.1.1.85, 1.1.1.n5), encoded by PANA5342_3605. KEGG R00994.
- H(+) + NADH(2-) + (2S)-2-isopropyl-3-oxosuccinate(2-) ⇌ NAD(+) + (2R,3S)-3-isopropylmalate(2-) in the intracellular. 3-Isopropylmalate:NAD+ oxidoreductase (EC 1.1.1.85), encoded by PANA5342_3605. KEGG R04426.
- (2R,3S)-3-isopropylmalate(2-) ⇌ 2-isopropylmaleate(2-) + H2O in the intracellular. 3-Isopropylmalate hydro-lyase (EC 4.2.1.33), encoded by PANA5342_3606 or PANA5342_3607 or MetaCyc_GJWO_800_MONOMER or MetaCyc_GJWO_3666_MONOMER or MetaCyc_GJWO_3667_MONOMER. KEGG R04001.
- (2S)-2-isopropylmalate(2-) ⇌ 2-isopropylmaleate(2-) + H2O in the intracellular. 2-Isopropylmalate hydro-lyase (EC 4.2.1.33), encoded by PANA5342_3606 or PANA5342_3607 or MetaCyc_GJWO_800_MONOMER or MetaCyc_GJWO_3666_MONOMER or MetaCyc_GJWO_3667_MONOMER. KEGG R03968.
- H(+) + NADH(2-) + NH4(+) + 4-methyl-2-oxopentanoate ⇌ L-leucine zwitterion + H2O + NAD(+) in the intracellular. L-leucine:NAD+ oxidoreductase (deaminating) (EC 1.4.1.9), encoded by PANA5342_0211. KEGG R01088.
- 4-methyl-2-oxopentanoate + L-glutamate ⇌ L-leucine zwitterion + 2-oxoglutarate in the intracellular. L-Leucine:2-oxoglutarate aminotransferase (EC 2.6.1.42, 2.6.1.6, 2.6.1.67), encoded by PANA5342_0211 or MetaCyc_GJWO_222_MONOMER. KEGG R01090.
- 3-methyl-2-oxobutanoate + L-glutamate ⇌ L-valine zwitterion + 2-oxoglutarate in the intracellular. L-Valine:2-oxoglutarate aminotransferase (EC 2.6.1.42, 2.6.1.6), encoded by PANA5342_0211 or PANA5342_0013 or PANA5342_1418 or MetaCyc_GJWO_222_MONOMER. KEGG R01214.
- 2-oxoglutarate + L-isoleucine zwitterion ⇌ (S)-3-methyl-2-oxovalerate + L-glutamate in the intracellular. L-Isoleucine:2-oxoglutarate aminotransferase (EC 2.6.1.42, 2.6.1.67), encoded by PANA5342_0211 or MetaCyc_GJWO_222_MONOMER. KEGG R02199.
- H2O + (S)-3-methyl-2-oxovalerate ⇌ (2R,3R)-2,3-dihydroxy-3-methylpentanoate in the intracellular. (R)-2,3-Dihydroxy-3-methylpentanoate hydro-lyase (EC 4.2.1.9), encoded by PANA5342_0212 or PANA5342_2635 or MetaCyc_GJWO_223_MONOMER or MetaCyc_GJWO_2677_MONOMER. KEGG R05070.
- H(+) + (R)-3-hydroxy-3-methyl-2-oxopentanoate + NADPH ⇌ (2R,3R)-2,3-dihydroxy-3-methylpentanoate + NADP(+) in the intracellular. (R)-2,3-Dihydroxy-3-methylpentanoate:NADP+ oxidoreductase (isomerizing) (EC 1.1.1.86), encoded by PANA5342_0215. KEGG R05068.
- H(+) + 3-hydroxy-3-methyl-2-oxobutanoate + NADPH ⇌ NADP(+) + 2,3-dihydroxy-3-methylbutanoate in the intracellular. (R)-2,3-Dihydroxy-3-methylbutanoate:NADP+ oxidoreductase (isomerizing) (EC 1.1.1.86), encoded by PANA5342_0215. KEGG R04440.
- 2,3-dihydroxy-3-methylbutanoate ⇌ H2O + 3-methyl-2-oxobutanoate in the intracellular. 2,3-Dihydroxy-3-methylbutanoate hydro-lyase (EC 4.2.1.9), encoded by PANA5342_0212 or PANA5342_2635 or MetaCyc_GJWO_223_MONOMER or MetaCyc_GJWO_2677_MONOMER. KEGG R01209, R04441.
- H2O + acetyl-CoA(4-) + 3-methyl-2-oxobutanoate ⇌ H(+) + CoA + (2S)-2-isopropylmalate(2-) in the intracellular. acetyl-CoA:3-methyl-2-oxobutanoate C-acetyltransferase (thioester-hydrolysing, carboxymethyl-forming) (EC 2.3.3.13, 4.1.3.12), encoded by PANA5342_2345 or PANA5342_3604 or MetaCyc_GJWO_2387_MONOMER or MetaCyc_GJWO_3664_MONOMER. KEGG R01213.
- 3-methyl-2-oxobutanoate + L-alanine zwitterion ⇌ L-valine zwitterion + pyruvate in the intracellular. L-Valine:pyruvate aminotransferase (EC 2.6.1.66), encoded by PANA5342_0013 or PANA5342_1418 or PANA5342_0211 or MetaCyc_GJWO_13_MONOMER. KEGG R01215.
- H(+) + 2-oxobutanoate + pyruvate ⇌ (S)-2-hydroxy-2-ethyl-3-oxobutanoate + CO(2) in the intracellular. pyruvate:2-oxobutanoate acetaldehydetransferase (decarboxylating) (EC 2.2.1.6, 4.1.3.18), encoded by PANA5342_0209 or PANA5342_0210 or PANA5342_3602 or PANA5342_3603 or PANA5342_p10071 or MetaCyc_GJWO_220_MONOMER or MetaCyc_GJWO_221_MONOMER or MetaCyc_GJWO_3662_MONOMER or MetaCyc_GJWO_3663_MONOMER. KEGG R08648.
- (S)-2-hydroxy-2-ethyl-3-oxobutanoate ⇌ (R)-3-hydroxy-3-methyl-2-oxopentanoate in the intracellular. (S)-2-Aceto-2-hydroxybutanoate:NADP+ oxidoreductase (isomerizing) (EC 1.1.1.86, 5.4.99.3), encoded by PANA5342_0215. KEGG R05069.
- H(+) + 2 pyruvate ⇌ CO(2) + 2-acetyllactate in the intracellular. pyruvate:pyruvate acetaldehydetransferase (decarboxylating) (EC 2.2.1.6, 4.1.3.18), encoded by PANA5342_0209 or PANA5342_0210 or PANA5342_3602 or PANA5342_3603 or PANA5342_p10071 or MetaCyc_GJWO_220_MONOMER or MetaCyc_GJWO_221_MONOMER or MetaCyc_GJWO_3662_MONOMER or MetaCyc_GJWO_3663_MONOMER. KEGG R00006, R00226.
- 3-hydroxy-3-methyl-2-oxobutanoate ⇌ 2-acetyllactate in the intracellular. 2-Acetolactate methylmutase (EC 1.1.1.86, 5.4.99.3), encoded by PANA5342_0215. KEGG R03052, R05071.
- H(+) + (2S)-2-isopropyl-3-oxosuccinate(2-) ⇌ CO(2) + 4-methyl-2-oxopentanoate in the intracellular. R01652 (EC 1.1.1.85), encoded by PANA5342_3605. KEGG R01652.
- H(+) + NADH(2-) + NH4(+) + 3-methyl-2-oxobutanoate ⇌ L-valine zwitterion + H2O + NAD(+) in the intracellular. L-Valine:NAD+ oxidoreductase(deaminating) (EC 1.4.1.23, 1.4.1.9), encoded by PANA5342_0013 or PANA5342_0211 or PANA5342_1418. KEGG R01434.
- H2O + L-isoleucine zwitterion + NAD(+) ⇌ H(+) + NADH(2-) + NH4(+) + (S)-3-methyl-2-oxovalerate in the intracellular. L-Isoleucine:NAD+ oxidoreductase(deaminating) (EC 1.4.1.9), encoded by PANA5342_0211. KEGG R02196.
- NH4(+) + 2-oxobutanoate ⇌ L-threonine zwitterion in the intracellular. L-threonine ammonia-lyase (2-oxobutanoate-forming) (EC 4.3.1.19), encoded by PANA5342_0213 or PANA5342_0581 or PANA5342_3423 or MetaCyc_GJWO_224_MONOMER or MetaCyc_GJWO_600_MONOMER or MetaCyc_GJWO_2069_MONOMER. KEGG R00996.
- H2O + citraconate(2-) ⇌ D-citramalate(2-) in the intracellular. (R)-2-Methylmalate hydro-lyase (EC 4.2.1.35), encoded by PANA5342_3606 or PANA5342_3607. KEGG R03896.